One subsystem of SRR22360821_bin.11 (ParkinsonLab/Chicken_microbiome), a genome-scale metabolic model of an organism or community that the file does not name: 44 reactions and 5 genes.

reaction | equation | compartment | EC | gene rule | PMID
Butyryl-[acyl-carrier protein]:malonyl-CoA C-acyltransferase(decarboxylating, oxoacyl- and enoyl-reducing) | H+ + NADH + But-2-enoyl-[acyl-carrier protein] → NAD + Butyryl-ACP | cytosol | 1.3.1.9 | k141_39341_2503_1790 or k141_70508_730_2 | -
butyryl-[acyl-carrier protein]:malonyl-[acyl-carrier-protein] C-acyltransferase (decarboxylating) | H+ + Butyryl-ACP + Malonyl-acyl-carrierprotein- → CO2 + 3-Oxohexanoyl-[acp] + ACP | cytosol | 2.3.1.179, 2.3.1.41 | k141_2676_1629_709 or k141_70508_1980_1039 | -
(3R)-3-Hydroxyhexanoyl-[acyl-carrier-protein]:NADP+ oxidoreductase | NADP + D-3-Hydroxyhexanoyl-[acp] ⇌ H+ + NADPH + 3-Oxohexanoyl-[acp] | cytosol | 1.1.1.100 | k141_39341_891_160 | -
Tetradecanoyl-[acyl-carrier protein]:malonyl-CoA C-acyltransferase(decarboxylating, oxoacyl- and enoyl-reducing) | H+ + NADH + (2E)-Tetradecenoyl-[acp] → NAD + Myristoyl-ACP | cytosol | 1.3.1.9 | k141_39341_2503_1790 or k141_70508_730_2 | -
Tetradecanoyl-[acyl-carrier protein]:malonyl-[acyl-carrier-protein] C-acyltransferase (decarboxylating) | H+ + Myristoyl-ACP + Malonyl-acyl-carrierprotein- → CO2 + 3-oxohexadecanoyl-acp + ACP | cytosol | 2.3.1.179, 2.3.1.41 | k141_2676_1629_709 or k141_70508_1980_1039 | -
(3R)-3-Hydroxypalmitoyl-[acyl-carrier-protein]:NADP+ oxidoreductase | NADP + R-3-hydroxypalmitoyl-acyl-carrierprotein- ⇌ H+ + NADPH + 3-oxohexadecanoyl-acp | cytosol | 1.1.1.100 | k141_39341_891_160 | -
Dodecanoyl-[acyl-carrier protein]:malonyl-CoA C-acyltransferase(decarboxylating, oxoacyl- and enoyl-reducing) | H+ + NADH + (2E)-Dodecenoyl-[acp] → NAD + Dodecanoyl-ACP | cytosol | 1.3.1.9 | k141_39341_2503_1790 or k141_70508_730_2 | -
dodecanoyl-[acyl-carrier-protein]:malonyl-[acyl-carrier-protein] C-acyltransferase (decarboxylating) | H+ + Dodecanoyl-ACP + Malonyl-acyl-carrierprotein- → CO2 + 3-oxotetradecanoyl-acp + ACP | cytosol | 2.3.1.179, 2.3.1.41 | k141_2676_1629_709 or k141_70508_1980_1039 | -
(3R)-3-Hydroxytetradecanoyl-[acyl-carrier-protein]:NADP+ oxidoreductase | NADP + HMA ⇌ H+ + NADPH + 3-oxotetradecanoyl-acp | cytosol | 1.1.1.100 | k141_39341_891_160 | -
Octanoyl-[acyl-carrier protein]:malonyl-CoA C-acyltransferase(decarboxylating, oxoacyl- and enoyl-reducing) | H+ + NADH + (2E)-Octenoyl-[acp] → NAD + Octanoyl-ACP | cytosol | 1.3.1.9 | k141_39341_2503_1790 or k141_70508_730_2 | -
Octanoyl-[acyl-carrier protein]:malonyl-[acyl-carrier-protein] C-acyltransferase (decarboxylating) | H+ + Octanoyl-ACP + Malonyl-acyl-carrierprotein- → CO2 + 3-oxodecanoyl-acp + ACP | cytosol | 2.3.1.179, 2.3.1.41 | k141_2676_1629_709 or k141_70508_1980_1039 | -
(3R)-3-Hydroxydecanoyl-[acyl-carrier-protein]:NADP+ oxidoreductase | H+ + NADPH + 3-oxodecanoyl-acp → NADP + (R)-3-Hydroxydecanoyl-[acyl-carrier protein] | cytosol | 1.1.1.100 | k141_39341_891_160 | -
Hexanoyl-[acyl-carrier protein]:malonyl-CoA C-acyltransferase(decarboxylating, oxoacyl- and enoyl-reducing) | H+ + NADH + (2E)-Hexenoyl-[acp] → NAD + Hexanoyl-ACP | cytosol | 1.3.1.9 | k141_39341_2503_1790 or k141_70508_730_2 | -
hexanoyl-[acyl-carrier protein]:malonyl-[acyl-carrier-protein] C-acyltransferase (decarboxylating) | H+ + Hexanoyl-ACP + Malonyl-acyl-carrierprotein- → CO2 + 3-oxooctanoyl-acp + ACP | cytosol | 2.3.1.179, 2.3.1.41 | k141_2676_1629_709 or k141_70508_1980_1039 | -
(3R)-3-Hydroxyoctanoyl-[acyl-carrier-protein]:NADP+ oxidoreductase | NADP + (R)-3-Hydroxyoctanoyl-[acyl-carrier protein] ⇌ H+ + NADPH + 3-oxooctanoyl-acp | cytosol | 1.1.1.100 | k141_39341_891_160 | -
Decanoyl-[acyl-carrier protein]:malonyl-CoA C-acyltransferase(decarboxylating, oxoacyl- and enoyl-reducing) | H+ + NADH + (2E)-Decenoyl-[acp] → NAD + Decanoyl-ACP | cytosol | 1.3.1.9 | k141_39341_2503_1790 or k141_70508_730_2 | -
Decanoyl-[acyl-carrier protein]:malonyl-[acyl-carrier-protein] C-acyltransferase (decarboxylating) | H+ + Decanoyl-ACP + Malonyl-acyl-carrierprotein- → CO2 + 3-oxododecanoyl-acp + ACP | cytosol | 2.3.1.179, 2.3.1.41 | k141_2676_1629_709 or k141_70508_1980_1039 | -
(3R)-3-Hydroxydodecanoyl-[acyl-carrier-protein]:NADP+ oxidoreductase | NADP + D-3-Hydroxydodecanoyl-[acp] ⇌ H+ + NADPH + 3-oxododecanoyl-acp | cytosol | 1.1.1.100 | k141_39341_891_160 | -
Hexadecanoyl-[acyl-carrier protein]:malonyl-CoA C-acyltransferase(decarboxylating, oxoacyl- and enoyl-reducing) | H+ + NADH + (2E)-Hexadecenoyl-[acp] → NAD + hexadecanoyl-acp | cytosol | 1.3.1.9 | k141_39341_2503_1790 or k141_70508_730_2 | -
(3R)-3-Hydroxybutanoyl-[acyl-carrier protein]:NADP+ oxidoreductase | NADP + (R)-3-Hydroxybutanoyl-[acyl-carrier protein] ⇌ H+ + NADPH + Acetoacetyl-ACP | cytosol | 1.1.1.100 | k141_39341_891_160 | -
acyl-[acyl-carrier-protein]:NAD+ oxidoreductase | H+ + NADH + trans-2,3-Dehydroacyl-[acyl-carrier protein] → NAD + Acyl-[acyl-carrier protein] | cytosol | 1.3.1.9 | k141_39341_2503_1790 or k141_70508_730_2 | -
rxn07579 | H+ + NADH + (2E)-Octadecenoyl-[acp] → NAD + Stearoyl-[acyl-carrier protein] | cytosol | 1.3.1.9 | k141_39341_2503_1790 or k141_70508_730_2 | -
3-oxoacyl-[acyl-carrier-protein] synthase (n-C12:1) | H+ + Malonyl-acyl-carrierprotein- + cis-dec-3-enoyl-[acyl-carrier protein] → CO2 + ACP + 3-oxo-cis-dodec-5-enoyl-[acyl-carrier protein] | cytosol | 2.3.1.179, 2.3.1.41 | k141_2676_1629_709 | -
3-oxoacyl-[acyl-carrier-protein] reductase (n-C12:1) | H+ + NADPH + 3-oxo-cis-dodec-5-enoyl-[acyl-carrier protein] ⇌ NADP + (R)-3-hydroxy-cis-dodec-5-enoyl-[acyl-carrier protein] | cytosol | 1.1.1.100 | k141_39341_891_160 | -
enoyl-[acyl-carrier-protein] reductase (NADH) (n-C12:1) | H+ + NADH + trans-3-cis-5-dodecenoyl-[acyl-carrier protein] ⇌ NAD + cis-dodec-5-enoyl-[acyl-carrier protein] | cytosol | 1.3.1.9 | k141_39341_2503_1790 or k141_70508_730_2 | -
3-oxoacyl-[acyl-carrier-protein] synthase (n-C14:1) | H+ + Malonyl-acyl-carrierprotein- + cis-dodec-5-enoyl-[acyl-carrier protein] → CO2 + ACP + 3-oxo-cis-myristol-7-eoyl-[acyl-carrier protein] | cytosol | 2.3.1.179, 2.3.1.41 | k141_2676_1629_709 | -
3-oxoacyl-[acyl-carrier-protein] reductase (n-C14:1) | H+ + NADPH + 3-oxo-cis-myristol-7-eoyl-[acyl-carrier protein] ⇌ NADP + (R)-3-hydroxy-cis-myristol-7-eoyl-[acyl-carrier protein] | cytosol | 1.1.1.100 | k141_39341_891_160 | -
enoyl-[acyl-carrier-protein] reductase (NADH) (n-C14:1) | H+ + NADH + trans-3-cis-7-myristoleoyl-[acyl-carrier protein] ⇌ NAD + Tetradecenoyl-ACP | cytosol | 1.3.1.9 | k141_39341_2503_1790 or k141_70508_730_2 | -
3-oxoacyl-[acyl-carrier-protein] synthase (n-C16:1) | H+ + Malonyl-acyl-carrierprotein- + Tetradecenoyl-ACP → CO2 + ACP + 3-oxo-cis-palm-9-eoyl-[acyl-carrier protein] | cytosol | 2.3.1.179, 2.3.1.41 | k141_2676_1629_709 | -
3-oxoacyl-[acyl-carrier-protein] reductase (n-C16:1) | H+ + NADPH + 3-oxo-cis-palm-9-eoyl-[acyl-carrier protein] ⇌ NADP + (R)-3-hydroxy-cis-palm-9-eoyl-[acyl-carrier protein] | cytosol | 1.1.1.100 | k141_39341_891_160 | -
trans hexadecenoyl-[acp] reductase | H+ + NADH + (2E)-Hexadecenoyl-[acp] → NAD + Palmitoyl-ACP | cytosol | 1.3.1.9 | k141_39341_2503_1790 or k141_70508_730_2 | -
3-oxoacyl-[acyl-carrier-protein] synthase (n-C18:0) | H+ + Malonyl-acyl-carrierprotein- + Palmitoyl-ACP → CO2 + ACP + 3-Oxooctadecanoyl-[acyl-carrier protein] | cytosol | 2.3.1.179, 2.3.1.41 | k141_2676_1629_709 | -
3-oxoacyl-[acyl-carrier-protein] reductase (n-C18:0) | H+ + NADPH + 3-Oxooctadecanoyl-[acyl-carrier protein] ⇌ NADP + R-3-Hydroxyoctadecanoyl-acyl-carrierprotein- | cytosol | 1.1.1.100 | k141_39341_891_160 | -
enoyl-[acyl-carrier-protein] reductase (NADH) (n-C16:1) | H+ + NADH + trans-3-cis-9-palmitoleoyl-[acyl-carrier protein] ⇌ NAD + Hexadecenoyl-ACP | cytosol | 1.3.1.9 | k141_39341_2503_1790 or k141_70508_730_2 | -
3-oxoacyl-[acyl-carrier-protein] synthase (n-C18:1) | H+ + Malonyl-acyl-carrierprotein- + Hexadecenoyl-ACP → CO2 + ACP + 3-oxo-cis-vacc-11-enoyl-[acyl-carrier protein] | cytosol | 2.3.1.179, 2.3.1.41 | k141_2676_1629_709 | -
3-oxoacyl-[acyl-carrier-protein] reductase (n-C18:1) | H+ + NADPH + 3-oxo-cis-vacc-11-enoyl-[acyl-carrier protein] ⇌ NADP + (R)-3-hydroxy-cis-vacc-11-enoyl-[acyl-carrier protein] | cytosol | 1.1.1.100 | k141_39341_891_160 | -
enoyl-[acyl-carrier-protein] reductase (NADH) (n-C18:1) | H+ + NADH + trans-3-cis-11-vacceoyl-[acyl-carrier protein] ⇌ NAD + Octadecenoyl-ACP | cytosol | 1.3.1.9 | k141_39341_2503_1790 or k141_70508_730_2 | -
b-ketoacyl synthetase (Iso-C14:0) | 12 H+ + 8 NADPH + 4 Malonyl-acyl-carrierprotein- + Iso-C6:0 ACP → 4 CO2 + 4 H2O + 8 NADP + 4 ACP + Iso-C14:0 ACP | cytosol | 2.3.1.179, 2.3.1.41 | k141_2676_1629_709 | -
b-ketoacyl synthetase (Iso-C15:0) | 12 H+ + 8 NADPH + 4 Malonyl-acyl-carrierprotein- + Iso-C7:0 ACP → 4 CO2 + 4 H2O + 8 NADP + 4 ACP + iso-C15:0 ACP | cytosol | 2.3.1.179, 2.3.1.41 | k141_2676_1629_709 | -
b-ketoacyl synthetase (C15:0) | 15 H+ + 10 NADPH + 5 Malonyl-acyl-carrierprotein- + Fatty Acid (n-C5:0 ACP) → 5 CO2 + 5 H2O + 10 NADP + 5 ACP + pentadecanoyl-ACP (n-C15:0ACP) | cytosol | 2.3.1.179, 2.3.1.41 | k141_2676_1629_709 | -
b-ketoacyl synthetase (Iso-C16:0) | 15 H+ + 10 NADPH + 5 Malonyl-acyl-carrierprotein- + Iso-C6:0 ACP → 5 CO2 + 5 H2O + 10 NADP + 5 ACP + Iso-C16:0 ACP | cytosol | 2.3.1.179, 2.3.1.41 | k141_2676_1629_709 | -
b-ketoacyl synthetase (C17:0) | 18 H+ + 12 NADPH + 6 Malonyl-acyl-carrierprotein- + Fatty Acid (n-C5:0 ACP) → 6 CO2 + 6 H2O + 12 NADP + 6 ACP + heptadecanoyl-ACP (n-C17:0ACP) | cytosol | 2.3.1.179, 2.3.1.41 | k141_2676_1629_709 | -
MALONYL-ACPDECARBOX-RXN | H+ + Malonyl-acyl-carrierprotein- → CO2 + Acetyl-ACP | cytosol | 2.3.1.179, 2.3.1.41 | k141_2676_1629_709 | -
Acyl-[acyl-carrier-protein]:malonyl-[acyl-carrier-protein] C-acyltransferase (decarboxylating) | H+ + Malonyl-acyl-carrierprotein- + Acetyl-ACP → CO2 + Acetoacetyl-ACP + ACP | cytosol | 2.3.1.179, 2.3.1.41 | k141_2676_1629_709 or k141_70508_1980_1039 | -

Genes: k141_39341_2503_1790, k141_70508_730_2, k141_39341_891_160, k141_2676_1629_709, k141_70508_1980_1039

Subsystem: (5Z)-dodecenoate biosynthesis I